One subsystem of AGORA2 Clostridiaceae nov ERR2221383, a genome-scale metabolic model of Clostridiaceae nov ERR2221383, version 2.01: 14 reactions and 9 genes.

1. L-aspartate oxidase, EC 1.4.3.16
   L-aspartate + Water + O2 => Hydrogen peroxide + Ammonium + Oxaloacetate  (cytosol)
   Genes: ERR2221383.contigs.RAST.CDS.568

2. L-aspartate oxidase, EC 1.4.3.16
   L-aspartate + Fumarate => proton + Iminoaspartate + Succinate  (cytosol)

3. quinolinate synthase, EC 4.1.99.-
   Dihydroxyacetone phosphate + Iminoaspartate => 2 Water + hydrogenphosphate + quinolinate(2-)  (cytosol)
   Genes: ERR2221383.contigs.RAST.CDS.567

4. Nicotinate-Nucleotide Diphosphorylase (Carboxylating), EC 2.4.2.19
   2 proton + 5-Phospho-alpha-D-ribose 1-diphosphate + quinolinate(2-) => Carbon dioxide + Nicotinate D-ribonucleotide + Diphosphate  (cytosol)
   Genes: ERR2221383.contigs.RAST.CDS.569

5. Nicotinate-Nucleotide Adenylyltransferase, EC 2.7.7.1, 2.7.7.18
   ATP + proton + Nicotinate D-ribonucleotide => Deamino-NAD+ + Diphosphate  (cytosol)
   Genes: ERR2221383.contigs.RAST.CDS.1579

6. NAD synthase (nh3), EC 6.3.1.5, 6.3.5.1
   ATP + Deamino-NAD+ + Ammonium => AMP + proton + Nicotinamide adenine dinucleotide + Diphosphate  (cytosol)
   Genes: ERR2221383.contigs.RAST.CDS.1282

7. NAD Synthase (Glutamine-Hydrolysing), EC 6.3.5.1
   ATP + Deamino-NAD+ + L-glutamine + Water => AMP + L-glutamate + proton + Nicotinamide adenine dinucleotide + Diphosphate  (cytosol)
   Genes: ERR2221383.contigs.RAST.CDS.1282

8. Nicotinate-nucleotide dimethylbenzimidazole phosphoribosyltransferase, EC 2.4.2.21
   5,6-Dimethylbenzimidazole + Nicotinate D-ribonucleotide => N1-(5-Phospho-alpha-D-ribosyl)-5,6-dimethylbenzimidazole + proton + Nicotinate  (cytosol)
   Genes: ERR2221383.contigs.RAST.CDS.593

9. NAPRTase, EC 2.4.2.11
   proton + Nicotinate + 5-Phospho-alpha-D-ribose 1-diphosphate => Nicotinate D-ribonucleotide + Diphosphate  (cytosol)
   Genes: ERR2221383.contigs.RAST.CDS.896

10. nucleotide phosphatase, EC 2.4.2.1
   proton + Nicotinate + alpha-D-Ribose 1-phosphate <=> Nicotinate D-ribonucleoside + hydrogenphosphate  (cytosol)
   Genes: ERR2221383.contigs.RAST.CDS.1129

11. L-aspartate oxidase, EC 1.4.3.16
   L-aspartate + O2 => Hydrogen peroxide + proton + Iminoaspartate  (cytosol)
   Genes: ERR2221383.contigs.RAST.CDS.568

12. NAD Kinase, EC 2.7.1.23
   ATP + Nicotinamide adenine dinucleotide => ADP + proton + Nicotinamide adenine dinucleotide phosphate  (cytosol)
   Genes: ERR2221383.contigs.RAST.CDS.2178

13. NAD kinase (dTTP), EC 2.7.1.23
   dTTP + Nicotinamide adenine dinucleotide => dTDP + proton + Nicotinamide adenine dinucleotide phosphate  (cytosol)
   Genes: ERR2221383.contigs.RAST.CDS.2178

14. Purine-Nucleoside Phosphorylase, EC 2.4.2.-, 2.4.2.1
   hydrogenphosphate + N-Ribosylnicotinamide <=> proton + Nicotinamide + alpha-D-Ribose 1-phosphate  (cytosol)
   Genes: ERR2221383.contigs.RAST.CDS.1129

Genes: ERR2221383.contigs.RAST.CDS.568, ERR2221383.contigs.RAST.CDS.2178, ERR2221383.contigs.RAST.CDS.1282, ERR2221383.contigs.RAST.CDS.896, ERR2221383.contigs.RAST.CDS.1579, ERR2221383.contigs.RAST.CDS.593, ERR2221383.contigs.RAST.CDS.569, ERR2221383.contigs.RAST.CDS.1129, ERR2221383.contigs.RAST.CDS.567

Subsystem: NAD metabolism